Path2Models BMID000000142162: Phenylpropanoid biosynthesis
Organism: Natronomonas moolapensis (strain DSM 18674 / JCM 14361 / 8.8.11)
3 reactions and 1 gene.
The model assigns no subsystems; reactions are grouped by the KEGG pathway of their KEGG reaction, so a group may be only a fragment of its pathway. Arrows are two-way because the pipeline did not curate directions.

reaction | equation | compartment | EC | gene rule | PMID
MNXR15520_i: Donor:hydrogen-peroxide oxidoreductase | 4-hydroxycinnamyl alcohol ⇌ p-hydroxyphenyl lignin | intracellular | 1.11.1.21, 1.11.1.7 | katG [Nmlp_3301] | -
MNXR15083_i: Donor:hydrogen-peroxide oxidoreductase | coniferol ⇌ guaiacyl lignin | intracellular | 1.11.1.21, 1.11.1.7 | katG [Nmlp_3301] | -
MNXR35951_i: Donor:hydrogen-peroxide oxidoreductase | sinapyl alcohol ⇌ syringal lignin | intracellular | 1.11.1.21, 1.11.1.7 | katG [Nmlp_3301] | -